Purine and Pyrimidine Biosynthesis in an organism or community that the file does not name
Subsystem of bin_48 (msysbio/microbetag), a genome-scale metabolic model of an organism or community that the file does not name. It holds 26 reactions and 23 genes.
The model file names no subsystems; reactions are grouped by the subsystem or pathway that their identifiers have in BiGG, VMH, KEGG or MetaCyc, so a group may be only a fragment of its pathway.

reaction | equation | compartment | EC | gene rule | PMID
Adenylosuccinate synthase | L-Aspartate + GTP + IMP → N6-(1,2-Dicarboxyethyl)-AMP + GDP + 2 H+ + Phosphate | cytosol | 6.3.4.4 | SCN18_26_2_15_R4_B_scaffold_93_19313_20671__ | -
Adenylsuccinate lyase | N6-(1,2-Dicarboxyethyl)-AMP ⇌ AMP + Fumarate | cytosol | 4.3.2.2 | SCN18_26_2_15_R4_B_scaffold_14_219088_220455__ | -
Adenylosuccinate lyase | (S)-2-[5-Amino-1-(5-phospho-D-ribosyl)imidazole-4-carboxamido]succinate ⇌ 5-Amino-1-(5-Phospho-D-ribosyl)imidazole-4-carboxamide + Fumarate | cytosol | 4.3.2.2 | SCN18_26_2_15_R4_B_scaffold_14_219088_220455__ | -
Phosphoribosylaminoimidazolecarboxamide formyltransferase | 10-Formyltetrahydrofolate + 5-Amino-1-(5-Phospho-D-ribosyl)imidazole-4-carboxamide ⇌ 5-Formamido-1-(5-phospho-D-ribosyl)imidazole-4-carboxamide + 5,6,7,8-Tetrahydrofolate | cytosol | 2.1.2.3 | SCN18_26_2_15_R4_B_scaffold_77_61791_63401__ | -
IMP cyclohydrolase | H2O + IMP ⇌ 5-Formamido-1-(5-phospho-D-ribosyl)imidazole-4-carboxamide | cytosol | 2.1.2.3, 3.5.4.10 | SCN18_26_2_15_R4_B_scaffold_77_61791_63401__ | -
Phosphoribosylglycinamide formyltransferase | 10-Formyltetrahydrofolate + N1-(5-Phospho-D-ribosyl)glycinamide ⇌ N2-Formyl-N1-(5-phospho-D-ribosyl)glycinamide + H+ + 5,6,7,8-Tetrahydrofolate | cytosol | 2.1.2.2 | SCN18_26_2_15_R4_B_scaffold_34_147517_148176__ | -
Phosphoribosylformylglycinamidine synthase | ATP + N2-Formyl-N1-(5-phospho-D-ribosyl)glycinamide + L-Glutamine + H2O → ADP + 2-(Formamido)-N1-(5-phospho-D-ribosyl)acetamidine + L-Glutamate + 2 H+ + Phosphate | cytosol | 6.3.5.3 | SCN18_26_2_15_R4_B_scaffold_34_165289_169161__ | -
Phosphoribosylaminoimidazole synthase | ATP + 2-(Formamido)-N1-(5-phospho-D-ribosyl)acetamidine → ADP + 5-amino-1-(5-phospho-D-ribosyl)imidazole + H+ + Phosphate | cytosol | 6.3.3.1 | SCN18_26_2_15_R4_B_scaffold_34_148411_149445__ | -
Phosphoribosylaminoimidazole carboxylase | 5-amino-1-(5-phospho-D-ribosyl)imidazole + ATP + Bicarbonate → 5-phosphoribosyl-5-carboxyaminoimidazole + ADP + H+ + Phosphate | cytosol | 6.3.4.18 | SCN18_26_2_15_R4_B_scaffold_42_150681_151838__ | -
Phosphoribosylaminoimidazole carboxylase (mutase rxn) | 5-amino-1-(5-phospho-D-ribosyl)imidazole-4-carboxylate ⇌ 5-phosphoribosyl-5-carboxyaminoimidazole | cytosol | 5.4.99.18 | SCN18_26_2_15_R4_B_scaffold_42_150181_150684__ | -
Fumarate dependent DHORD | (S)-Dihydroorotate + Fumarate → Orotate + Succinate | cytosol | 1.3.98.1 | SCN18_26_2_15_R4_B_scaffold_14_468206_469243__ | -
Orotate phosphoribosyltransferase | Orotidine 5'-phosphate + Diphosphate ⇌ Orotate + 5-Phospho-alpha-D-ribose 1-diphosphate | cytosol | 2.4.2.10 | SCN18_26_2_15_R4_B_scaffold_681_39755_40402__ | -
Glutamine phosphoribosyldiphosphate amidotransferase | L-Glutamine + H2O + 5-Phospho-alpha-D-ribose 1-diphosphate → L-Glutamate + Diphosphate + 5-Phospho-beta-D-ribosylamine | cytosol | 2.4.2.14 | SCN18_26_2_15_R4_B_scaffold_14_320163_321638__ | -
Phosphoribosylglycinamide synthase | ATP + Glycine + 5-Phospho-beta-D-ribosylamine ⇌ ADP + N1-(5-Phospho-D-ribosyl)glycinamide + H+ + Phosphate | cytosol | 6.3.4.13 | SCN18_26_2_15_R4_B_scaffold_116_223757_225037__ | -
GAR transformylase-T | ATP + Formate + N1-(5-Phospho-D-ribosyl)glycinamide → ADP + N2-Formyl-N1-(5-phospho-D-ribosyl)glycinamide + H+ + Phosphate | cytosol | 2.1.2.- | SCN18_26_2_15_R4_B_scaffold_42_197663_198844__ | -
Aspartate carbamoyltransferase | L-Aspartate + Carbamoyl phosphate → N-Carbamoyl-L-aspartate + H+ + Phosphate | cytosol | 2.1.3.2 | SCN18_26_2_15_R4_B_scaffold_34_198117_199043__ | -
Dihydroorotase | (S)-Dihydroorotate + H2O ⇌ N-Carbamoyl-L-aspartate + H+ | cytosol | 3.5.2.3 | SCN18_26_2_15_R4_B_scaffold_14_493049_494086__ | -
CTP synthase (glutamine) | ATP + L-Glutamine + H2O + UTP → ADP + CTP + L-Glutamate + 2 H+ + Phosphate | cytosol | 6.3.4.2 | SCN18_26_2_15_R4_B_scaffold_93_137364_139250__ | -
Dihydoorotic acid dehydrogenase (quinone8) | (S)-Dihydroorotate + Ubiquinone-8 → Orotate + Ubiquinol-8 | cytosol | - | SCN18_26_2_15_R4_B_scaffold_14_468206_469243__ | -
Dihydroorotic acid (menaquinone-8) | (S)-Dihydroorotate + Menaquinone 8 → Menaquinol 8 + Orotate | cytosol | - | SCN18_26_2_15_R4_B_scaffold_14_468206_469243__ | -
IMP dehydrogenase | H2O + IMP + NAD+ → H+ + NADH + Xanthosine 5'-phosphate | cytosol | 1.1.1.205 | SCN18_26_2_15_R4_B_scaffold_14_69064_70524__ | -
GMP synthase | ATP + Ammonium + Xanthosine 5'-phosphate → AMP + GMP + 2 H+ + Diphosphate | cytosol | 6.3.5.2 | SCN18_26_2_15_R4_B_scaffold_14_67341_68945__ | -
GMP synthase | ATP + L-Glutamine + H2O + Xanthosine 5'-phosphate → AMP + L-Glutamate + GMP + 2 H+ + Diphosphate | cytosol | 6.3.5.2 | SCN18_26_2_15_R4_B_scaffold_14_67341_68945__ | -
Orotidine-5'-phosphate decarboxylase | H+ + Orotidine 5'-phosphate → CO2 + UMP | cytosol | 4.1.1.23 | SCN18_26_2_15_R4_B_scaffold_42_88355_89167__ | -
Phosphoribosylaminoimidazolesuccinocarboxamide synthase | 5-amino-1-(5-phospho-D-ribosyl)imidazole-4-carboxylate + L-Aspartate + ATP → (S)-2-[5-Amino-1-(5-phospho-D-ribosyl)imidazole-4-carboxamido]succinate + ADP + H+ + Phosphate | cytosol | 6.3.2.6 | SCN18_26_2_15_R4_B_scaffold_278_218499_219395__ | -
YUMP synthetase | Alpha-D-Ribose 5-phosphate + Uracil ⇌ H2O + Pseudouridine 5 phosphate | cytosol | - | SCN18_26_2_15_R4_B_scaffold_14_253905_254834__ or (SCN18_26_2_15_R4_B_scaffold_14_207621_209045__ and SCN18_26_2_15_R4_B_scaffold_14_446804_447523__) | -

Genes: SCN18_26_2_15_R4_B_scaffold_14_219088_220455__, SCN18_26_2_15_R4_B_scaffold_93_19313_20671__, SCN18_26_2_15_R4_B_scaffold_77_61791_63401__, SCN18_26_2_15_R4_B_scaffold_42_150681_151838__, SCN18_26_2_15_R4_B_scaffold_42_150181_150684__, SCN18_26_2_15_R4_B_scaffold_34_198117_199043__, SCN18_26_2_15_R4_B_scaffold_93_137364_139250__, SCN18_26_2_15_R4_B_scaffold_14_468206_469243__, SCN18_26_2_15_R4_B_scaffold_14_493049_494086__, SCN18_26_2_15_R4_B_scaffold_34_147517_148176__, SCN18_26_2_15_R4_B_scaffold_42_197663_198844__, SCN18_26_2_15_R4_B_scaffold_14_320163_321638__, SCN18_26_2_15_R4_B_scaffold_14_67341_68945__, SCN18_26_2_15_R4_B_scaffold_14_69064_70524__, SCN18_26_2_15_R4_B_scaffold_42_88355_89167__, SCN18_26_2_15_R4_B_scaffold_681_39755_40402__, SCN18_26_2_15_R4_B_scaffold_116_223757_225037__, SCN18_26_2_15_R4_B_scaffold_34_148411_149445__, SCN18_26_2_15_R4_B_scaffold_278_218499_219395__, SCN18_26_2_15_R4_B_scaffold_34_165289_169161__, SCN18_26_2_15_R4_B_scaffold_14_253905_254834__, SCN18_26_2_15_R4_B_scaffold_14_207621_209045__, SCN18_26_2_15_R4_B_scaffold_14_446804_447523__